# Cardiolipin Biosynthesis CL(16:0/i-18:0/i-19:0/25:0) (SMP0209010)

Organism: Homo sapiens
Category: Metabolite Pathway / Metabolic

## Summary
Cardiolipin (CL) is an important component of the inner mitochondrial membrane where it constitutes about 20% of the total lipid composition. It is essential for the optimal function of numerous enzymes that are involved in mitochondrial energy metabolism (Wikipedia). Cardiolipin biosynthesis occurs mainly in the mitochondria, but there also exists an alternative synthesis route for CDP-diacylglycerol that takes place in the endoplasmic reticulum. This second route may supplement this pathway. All membrane-localized enzymes are coloured dark green in the image. First, dihydroxyacetone phosphate (or glycerone phosphate) from glycolysis is used by the cytosolic enzyme glycerol-3-phosphate dehydrogenase [NAD(+)] to synthesize sn-glycerol 3-phosphate. Second, the mitochondrial outer membrane enzyme glycerol-3-phosphate acyltransferase esterifies an acyl-group to the sn-1 position of sn-glycerol 3-phosphate to form 1-acyl-sn-glycerol 3-phosphate (lysophosphatidic acid or LPA). Third, the enzyme 1-acyl-sn-glycerol-3-phosphate acyltransferase converts LPA into phosphatidic acid (PA or 1,2-diacyl-sn-glycerol 3-phosphate) by esterifying an acyl-group to the sn-2 position of the glycerol backbone. PA is then transferred to the inner mitochondrial membrane to continue cardiolipin synthesis. Fourth, magnesium-dependent phosphatidate cytidylyltransferase catalyzes the conversion of PA into CDP-diacylglycerol. Fifth, CDP-diacylglycerol--glycerol-3-phosphate 3-phosphatidyltransferase synthesizes phosphatidylglycerophosphate (PGP). Sixth, phosphatidylglycerophosphatase and protein-tyrosine phosphatase dephosphorylates PGP to form phosphatidylglycerol (PG). Last, cardiolipin synthase catalyzes the synthesis of cardiolipin by transferring a phosphatidyl group from a second CDP-diacylglycerol to PG. It requires a divalent metal cation cofactor.

## References
PMID 16678169, PMID 21173190, PMID 22409430, PMID 16460752, PMID 24549054, PMID 7772607, PMID 14702039, PMID 17974005